Pyrimidine catabolism in Turicibacter sp H121
Subsystem of AGORA2 Turicibacter sp H121, a genome-scale metabolic model of Turicibacter sp H121, version 2.01. It holds 10 reactions and 6 genes.

1. DCMP Deaminase (DCMPDA), EC 3.5.4.12
   dCMP + H2O + H+ ⇌ dUMP + Ammonium  (cytosol)
   Genes: AT726_RS00545
   Rhea 22927; KEGG R01663; MetaNetX MNXR97185

2. 5-Nucleotidase (dUMP) (NTD1), EC 3.1.3.5, 3.1.3.89
   dUMP + H2O → Deoxyuridine + phosphate  (cytosol)
   Genes: AT726_RS02105 or AT726_RS07850
   Rhea 29358; KEGG R02102; MetaNetX MNXR102028

3. 5-Nucleotidase (UMP) (NTD2), EC 3.1.3.5
   H2O + UMP → phosphate + Uridine  (cytosol)
   Genes: AT726_RS02105
   Rhea 29362; KEGG R00963; MetaNetX MNXR102032

4. Pyrimidine-Nucleoside Phosphorylase (Uracil) (PYNP2r), EC 2.4.2.2, 2.4.2.3
   phosphate + Uridine ⇌ alpha-D-Ribose 1-phosphate + uracil  (cytosol)
   Genes: AT726_RS01750
   Rhea 24391; KEGG R01876; MetaNetX MNXR103377

5. pyrimidine nucleoside phosphorylase cytosine (PYNP1r), EC 2.4.2.2
   cytosine + alpha-D-Ribose 1-phosphate ⇌ Cytidine + phosphate  (cytosol)
   Genes: AT726_RS01750
   MetaNetX MNXR4547

6. Cytidine Deaminase (CYTD), EC 3.5.4.5
   Cytidine + H2O + H+ → Ammonium + Uridine  (cytosol)
   Genes: AT726_RS10795 or AT726_RS09795
   Rhea 16072; KEGG R01878; MetaNetX MNXR97039

7. 5-Nucleotidase (dCMP) (NTD3), EC 3.1.3.5, 3.1.3.89
   dCMP + H2O → Deoxycytidine + phosphate  (cytosol)
   Genes: AT726_RS02105
   Rhea 29366; KEGG R01664; MetaNetX MNXR102033

8. Deoxycytidine Deaminase (DCYTD), EC 3.5.4.5
   Deoxycytidine + H2O + H+ → Deoxyuridine + Ammonium  (cytosol)
   Genes: AT726_RS10795 or AT726_RS09795
   Rhea 13436; KEGG R02485; MetaNetX MNXR97207

9. 5-Nucleotidase (CMP) (NTD4), EC 3.1.3.5, 3.1.3.91
   CMP + H2O → Cytidine + phosphate  (cytosol)
   Genes: AT726_RS02105
   Rhea 29370; KEGG R00511; MetaNetX MNXR102034

10. 5-Nucleotidase (dTMP) (NTD5), EC 3.1.3.35, 3.1.3.5, 3.1.3.89
   dTMP + H2O → phosphate + Thymidine  (cytosol)
   Genes: AT726_RS02105
   Rhea 11083; KEGG R01569; MetaNetX MNXR102035